Taurine and hypotaurine metabolism - Salmonella enterica subsp. enterica serovar Typhimurium U288
KEGG pathway setu00430
Organism: Salmonella enterica subsp. enterica serovar Typhimurium U288 (Prokaryotes > Bacteria > Enterobacteria > Salmonella)
Projected from a reference pathway through KEGG orthologs, so not all of it need apply to this organism.
Only part of this genome's gene assignments is listed here.
Class: Metabolism > Metabolism of other amino acids

## Phosphate acetyltransferase-acetate kinase pathway, acetyl-CoA => acetate (module M00579, complete in this genome)
Step 1: Acetyl-CoA <=> Acetyl phosphate. Acetyl-CoA + Orthophosphate <=> CoA + Acetyl phosphate (R00230, EC 2.3.1.8). Catalysed by phosphate acetyltransferase: STU288_08070.
Step 2: Acetyl phosphate <=> Acetate. ATP + Acetate <=> ADP + Acetyl phosphate (R00315, EC 2.7.2.1). Catalysed by acetate kinase: STU288_08065.

## Further reactions
* Taurine => 5-L-Glutamyl-taurine. (5-L-Glutamyl)-peptide + Taurine <=> Peptide + 5-L-Glutamyl-taurine (R01687, EC 2.3.2.2). Catalysed by gamma-glutamyltranspeptidase / glutathione hydrolase: ggt (STU288_17945).

## Modules complete in this genome
* Phosphate acetyltransferase-acetate kinase pathway, acetyl-CoA => acetate (M00579)
